A KEGG organism pathway
Organism: Herbaspirillum seropedicae Z67 (Prokaryotes > Bacteria > Betaproteobacteria > Herbaspirillum)
Projected from a reference pathway through KEGG orthologs, so not all of it need apply to this organism.

Reaction sequence 1:
1. L-Aspartate => 4-Phospho-L-aspartate. ATP + L-Aspartate <=> ADP + 4-Phospho-L-aspartate (R00480, EC 2.7.2.4). Catalysed by aspartate kinase: ACP92_10685.
2. 4-Phospho-L-aspartate => L-Aspartate 4-semialdehyde. L-Aspartate 4-semialdehyde + Orthophosphate + NADP+ <=> 4-Phospho-L-aspartate + NADPH + H+ (R02291, EC 1.2.1.11). Catalysed by aspartate-semialdehyde dehydrogenase: ACP92_16495.
3. L-Aspartate 4-semialdehyde => (2S,4S)-4-Hydroxy-2,3,4,5-tetrahydrodipicolinate. L-Aspartate 4-semialdehyde + Pyruvate <=> (2S,4S)-4-Hydroxy-2,3,4,5-tetrahydrodipicolinate + H2O (R10147, EC 4.3.3.7). Catalysed by 4-hydroxy-tetrahydrodipicolinate synthase: ACP92_06445, ACP92_16395.
4. (2S,4S)-4-Hydroxy-2,3,4,5-tetrahydrodipicolinate => 2,3,4,5-Tetrahydrodipicolinate. 2,3,4,5-Tetrahydrodipicolinate + NAD+ + H2O <=> (2S,4S)-4-Hydroxy-2,3,4,5-tetrahydrodipicolinate + NADH + H+ (R04198, EC 1.17.1.8). Catalysed by 4-hydroxy-tetrahydrodipicolinate reductase: ACP92_03030. Alternatively: 2,3,4,5-Tetrahydrodipicolinate + NADP+ + H2O <=> (2S,4S)-4-Hydroxy-2,3,4,5-tetrahydrodipicolinate + NADPH + H+ (R04199, EC 1.17.1.8). Catalysed by 4-hydroxy-tetrahydrodipicolinate reductase: ACP92_03030.
5. 2,3,4,5-Tetrahydrodipicolinate => N-Succinyl-2-L-amino-6-oxoheptanedioate. Succinyl-CoA + 2,3,4,5-Tetrahydrodipicolinate + H2O <=> CoA + N-Succinyl-2-L-amino-6-oxoheptanedioate (R04365, EC 2.3.1.117). Catalysed by 2,3,4,5-tetrahydropyridine-2,6-dicarboxylate N-succinyltransferase: ACP92_10790.
6. N-Succinyl-2-L-amino-6-oxoheptanedioate <=> N-Succinyl-LL-2,6-diaminoheptanedioate. N-Succinyl-LL-2,6-diaminoheptanedioate + 2-Oxoglutarate <=> N-Succinyl-2-L-amino-6-oxoheptanedioate + L-Glutamate (R04475, EC 2.6.1.17). Catalysed by acetylornithine/N-succinyldiaminopimelate aminotransferase: argD (ACP92_16670); N-succinyldiaminopimelate aminotransferase: ACP92_10795.
7. N-Succinyl-LL-2,6-diaminoheptanedioate => LL-2,6-Diaminoheptanedioate. N-Succinyl-LL-2,6-diaminoheptanedioate + H2O <=> Succinate + LL-2,6-Diaminoheptanedioate (R02734, EC 3.5.1.18). Catalysed by succinyl-diaminopimelate desuccinylase: ACP92_10780, ACP92_23705.
8. LL-2,6-Diaminoheptanedioate <=> meso-2,6-Diaminoheptanedioate (R02735, EC 5.1.1.7). Catalysed by diaminopimelate epimerase: ACP92_21435.
9. meso-2,6-Diaminoheptanedioate => L-Lysine. meso-2,6-Diaminoheptanedioate <=> L-Lysine + CO2 (R00451, EC 4.1.1.20). Catalysed by diaminopimelate decarboxylase: ACP92_00950, ACP92_13675.

Further reactions:
* 2-Oxoadipate <=> L-2-Aminoadipate. L-2-Aminoadipate + 2-Oxoglutarate <=> 2-Oxoadipate + L-Glutamate (R01939, EC 2.6.1.39). Catalysed by 2-aminoadipate transaminase: ACP92_09040.
* meso-2,6-Diaminoheptanedioate => UDP-N-acetylmuramoyl-L-alanyl-gamma-D-glutamyl-meso-2,6-diaminopimelate. ATP + UDP-N-acetylmuramoyl-L-alanyl-D-glutamate + meso-2,6-Diaminoheptanedioate <=> ADP + Orthophosphate + UDP-N-acetylmuramoyl-L-alanyl-gamma-D-glutamyl-meso-2,6-diaminopimelate (R02788, EC 6.3.2.13). Catalysed by UDP-N-acetylmuramoyl-L-alanyl-D-glutamate--2,6-diaminopimelate ligase: ACP92_01640.
* UDP-N-acetylmuramoyl-L-alanyl-gamma-D-glutamyl-meso-2,6-diaminopimelate => UDP-N-acetylmuramoyl-L-alanyl-D-glutamyl-6-carboxy-L-lysyl-D-alanyl-D-alanine. ATP + UDP-N-acetylmuramoyl-L-alanyl-gamma-D-glutamyl-meso-2,6-diaminopimelate + D-Alanyl-D-alanine <=> ADP + Orthophosphate + UDP-N-acetylmuramoyl-L-alanyl-D-glutamyl-6-carboxy-L-lysyl-D-alanyl-D-alanine (R04617, EC 6.3.2.10). Catalysed by UDP-N-acetylmuramoyl-tripeptide--D-alanyl-D-alanine ligase: ACP92_01645.
* L-Homoserine <=> L-Aspartate 4-semialdehyde. L-Homoserine + NAD+ <=> L-Aspartate 4-semialdehyde + NADH + H+ (R01773, EC 1.1.1.3). Catalysed by homoserine dehydrogenase: ACP92_10450.
* L-Homoserine <=> L-Aspartate 4-semialdehyde. L-Homoserine + NADP+ <=> L-Aspartate 4-semialdehyde + NADPH + H+ (R01775, EC 1.1.1.3). Catalysed by homoserine dehydrogenase: ACP92_10450.

This pathway is Lysine biosynthesis - Herbaspirillum seropedicae Z67.
KEGG pathway hsz00300
Class: Metabolism > Amino acid metabolism

Modules complete in this genome:
* Lysine biosynthesis, succinyl-DAP pathway, aspartate => lysine (M00016)
